One subsystem of Path2Models BMID000000140322, a genome-scale metabolic model of Salmonella enteritidis PT4 (strain P125109): 20 reactions and 46 genes.
The model assigns no subsystems; reactions are grouped by the KEGG pathway of their KEGG reaction, so a group may be only a fragment of its pathway. Arrows are two-way because the pipeline did not curate directions.

1. D-fructose-1,6-bisphosphate D-glyceraldehyde-3-phosphate-lyase (glycerone-phosphate-forming), EC 4.1.2.13
   D-fructofuranose 1,6-bisphosphate(4-) ⇌ D-glyceraldehyde 3-phosphate + glycerone phosphate  (intracellular)
   Genes: SEN2137 or SEN2911 or MetaCyc_GH9O_692_MONOMER or MetaCyc_GH9O_880_MONOMER or MetaCyc_GH9O_3619_MONOMER or MetaCyc_GH9O_3816_MONOMER or MetaCyc_GH9O_4688_MONOMER or MetaCyc_GH9O_4971_MONOMER or MetaCyc_GH9O_5042_MONOMER

2. D-glyceraldehyde-3-phosphate:NAD+ oxidoreductase (phosphorylating), EC 1.2.1.12, 1.2.1.13, 1.2.1.59
   H(+) + NADH(2-) + 3-phosphonato-D-glyceroyl phosphate(4-) ⇌ D-glyceraldehyde 3-phosphate + NAD(+) + phosphate  (intracellular)
   Genes: SEN1762 or MetaCyc_GH9O_3818_MONOMER

3. D-glyceraldehyde-3-phosphate aldose-ketose-isomerase, EC 5.3.1.1
   glycerone phosphate ⇌ D-glyceraldehyde 3-phosphate  (intracellular)
   Genes: SEN3871 or MetaCyc_GH9O_5045_MONOMER

4. Sedoheptulose-7-phosphate:D-glyceraldehyde-3-phosphate glycolaldehyde transferase, EC 2.2.1.1
   sedoheptulose 7-phosphate(2-) + D-glyceraldehyde 3-phosphate ⇌ D-xylulose 5-phosphate(2-) + D-ribose 5-phosphate  (intracellular)
   Genes: SEN2322 or SEN2323 or SEN2453 or SEN2919 or MetaCyc_GH9O_476_MONOMER or MetaCyc_GH9O_3825_MONOMER

5. D-ribose-5-phosphate aldose-ketose-isomerase, EC 5.3.1.20, 5.3.1.6
   D-ribulose 5-phosphate(2-) ⇌ D-ribose 5-phosphate  (intracellular)
   Genes: SEN2906 or MetaCyc_GH9O_3808_MONOMER

6. D-Ribulose-5-phosphate 3-epimerase, EC 5.1.3.1
   D-xylulose 5-phosphate(2-) ⇌ D-ribulose 5-phosphate(2-)  (intracellular)
   Genes: SEN3309 or SEN3870 or MetaCyc_GH9O_4323_MONOMER

7. ATP:D-ribulose-5-phosphate 1-phosphotransferase, EC 2.7.1.19
   H(+) + D-ribulose 1,5-bisphosphate(4-) + ADP ⇌ D-ribulose 5-phosphate(2-) + ATP  (intracellular)
   Genes: SEN3291

8. D-Fructose 6-phosphate:D-glyceraldehyde-3-phosphate glycolaldehyde transferase, EC 2.2.1.1
   D-xylulose 5-phosphate(2-) + D-erythrose 4-phosphate(2-) ⇌ D-glyceraldehyde 3-phosphate + beta-D-fructofuranose 6-phosphate(2-)  (intracellular)
   Genes: SEN2322 or SEN2323 or SEN2453 or SEN2919 or MetaCyc_GH9O_476_MONOMER or MetaCyc_GH9O_3825_MONOMER

9. D-glyceraldehyde-3-phosphate:NADP+ oxidoreductase (phosphorylating), EC 1.2.1.13, 1.2.1.59
   H(+) + 3-phosphonato-D-glyceroyl phosphate(4-) + NADPH ⇌ NADP(+) + D-glyceraldehyde 3-phosphate + phosphate  (intracellular)
   Genes: SEN1762

10. (S)-Malate:NADP+ oxidoreductase(oxaloacetate-decarboxylating), EC 1.1.1.38, 1.1.1.39, 1.1.1.40, 4.1.1.3
   CO(2) + pyruvate + NADPH ⇌ NADP(+) + (S)-malate  (intracellular)
   Genes: SEN2451 or MetaCyc_GH9O_479_MONOMER or MetaCyc_GH9O_1730_MONOMER or MetaCyc_GH9O_4175_MONOMER

11. (S)-malate:NAD+ oxidoreductase, EC 1.1.1.299, 1.1.1.37, 1.1.1.38
   H(+) + NADH(2-) + oxaloacetate ⇌ NAD(+) + (S)-malate  (intracellular)
   Genes: SEN3192

12. (S)-malate:NAD+ oxidoreductase (decarboxylating), EC 1.1.1.38, 1.1.1.39, 1.1.1.40, 4.1.1.3
   NAD(+) + (S)-malate ⇌ NADH(2-) + CO(2) + pyruvate  (intracellular)
   Genes: SEN1489 or SEN2451 or MetaCyc_GH9O_479_MONOMER or MetaCyc_GH9O_1730_MONOMER or MetaCyc_GH9O_4175_MONOMER

13. ATP:oxaloacetate carboxy-lyase (transphosphorylating;phosphoenolpyruvate-forming), EC 4.1.1.49
   CO(2) + ADP + phosphoenolpyruvate ⇌ ATP + oxaloacetate  (intracellular)
   Genes: SEN3326 or SEN3914 or MetaCyc_GH9O_4345_MONOMER or MetaCyc_GH9O_5094_MONOMER

14. L-Aspartate:2-oxoglutarate aminotransferase, EC 2.6.1.1
   oxaloacetate + L-glutamate ⇌ 2-oxoglutarate + L-aspartate(1-)  (intracellular)
   Genes: SEN0902 or SEN2313 or MetaCyc_GH9O_5222_MONOMER

15. L-Alanine:2-oxoglutarate aminotransferase, EC 2.6.1.2
   pyruvate + L-glutamate ⇌ 2-oxoglutarate + L-alanine zwitterion  (intracellular)
   Genes: SEN2313 or SEN0902

16. phosphate:oxaloacetate carboxy-lyase (adding phosphate;phosphoenolpyruvate-forming), EC 4.1.1.31
   H(+) + oxaloacetate + phosphate ⇌ CO(2) + H2O + phosphoenolpyruvate  (intracellular)
   Genes: SEN3914 or SEN3326

17. (S)-malate:NADP+ oxidoreductase, EC 1.1.1.299, 1.1.1.82
   H(+) + oxaloacetate + NADPH ⇌ NADP(+) + (S)-malate  (intracellular)
   Genes: SEN3192 or MetaCyc_GH9O_1730_MONOMER or MetaCyc_GH9O_4175_MONOMER

18. D-Fructose-1,6-bisphosphate 1-phosphohydrolase, EC 3.1.3.11
   H2O + D-fructofuranose 1,6-bisphosphate(4-) ⇌ beta-D-fructofuranose 6-phosphate(2-) + phosphate  (intracellular)
   Genes: SEN3875 or SEN4184 or SEN1717 or SEN3852 or MetaCyc_GH9O_5050_MONOMER or MetaCyc_GH9O_5545_MONOMER

19. Sedoheptulose 1,7-bisphosphate D-glyceraldehyde-3-phosphate-lyase, EC 4.1.2.-, 4.1.2.13
   D-erythrose 4-phosphate(2-) + glycerone phosphate ⇌ sedoheptulose 1,7-bisphosphate(4-)  (intracellular)
   Genes: SEN2137 or SEN2911

20. ATP:3-phospho-D-glycerate 1-phosphotransferase, EC 2.7.2.3
   3-phosphonato-D-glyceroyl phosphate(4-) + ADP ⇌ 3-phospho-D-glycerate + ATP  (intracellular)
   Genes: SEN2912 or MetaCyc_GH9O_3817_MONOMER

Genes: SEN2137, SEN2911, MetaCyc_GH9O_692_MONOMER, MetaCyc_GH9O_880_MONOMER, MetaCyc_GH9O_3619_MONOMER, MetaCyc_GH9O_3816_MONOMER, MetaCyc_GH9O_4688_MONOMER, MetaCyc_GH9O_4971_MONOMER, MetaCyc_GH9O_5042_MONOMER, SEN1762, MetaCyc_GH9O_3818_MONOMER, SEN3871, MetaCyc_GH9O_5045_MONOMER, SEN3875, SEN4184, SEN1717, SEN3852, MetaCyc_GH9O_5050_MONOMER, MetaCyc_GH9O_5545_MONOMER, SEN2912, MetaCyc_GH9O_3817_MONOMER, SEN3326, SEN3914, MetaCyc_GH9O_4345_MONOMER, MetaCyc_GH9O_5094_MONOMER, SEN3192, SEN2322, SEN2323, SEN2453, SEN2919, MetaCyc_GH9O_476_MONOMER, MetaCyc_GH9O_3825_MONOMER, SEN2906, MetaCyc_GH9O_3808_MONOMER, SEN3309, SEN3870, MetaCyc_GH9O_4323_MONOMER, SEN0902, SEN2313, MetaCyc_GH9O_5222_MONOMER, SEN1489, SEN2451, MetaCyc_GH9O_479_MONOMER, MetaCyc_GH9O_1730_MONOMER, MetaCyc_GH9O_4175_MONOMER, SEN3291

Subsystem: Carbon fixation in photosynthetic organisms